reduced_model_S16 (LewisLabUCSD/iCHO3K): HEPARAN SULFATE DEGRADATION
Organism: an organism or community that the file does not name
27 reactions and 8 genes.

reaction | equation | compartment | EC | gene rule | PMID
HSPASEly: heparan sulfate proteoglycan protease, lysosome (endosome) | h2o + heparan sulfate proteoglycan => protein-linked serine residue (glycosaminoglycan attachment site) + heparan sulfate, free chain | lysosome | - | - | -
S6TASE1ly: N-acetylglucosamine-6-sulfatase, lysosomal | h2o + heparan sulfate, free chain <=> H+ + sulfate + heparan sulfate, degradation product 1 | lysosome | - | Gns | -
HS1ly: heparan-N-sulfatase, lysosomal | h2o + heparan sulfate, degradation product 1 => H+ + sulfate + heparan sulfate, degradation product 2 | lysosome | - | Sgsh | -
HSAT1ly: heparan-glucosaminide N-acetyltransferase, lysosomal | acetyl-coa [cytosol] + heparan sulfate, degradation product 2 [lysosome] => CoA [cytosol] + H+ [lysosome] + heparan sulfate, degradation product 3 [lysosome] | several | - | Hgsnat | -
GLCNACASE1ly: alpha-N-acetylglucosaminidase, lysosomal | h2o + heparan sulfate, degradation product 3 => n-acetyl-d-glucosamine + heparan sulfate, degradation product 4 | lysosome | - | Naglu | -
IDOAASE1ly: alpha-L-iduronidase, lysosomal | h2o + heparan sulfate, degradation product 4 => l-iduronate + heparan sulfate, degradation product 5 | lysosome | - | Idua | -
S6TASE2ly: N-acetylglucosamine-6-sulfatase, lysosomal | h2o + heparan sulfate, degradation product 5 <=> H+ + sulfate + heparan sulfate, degradation product 6 | lysosome | - | Gns | -
HS2ly: heparan-N-sulfatase, lysosomal | h2o + heparan sulfate, degradation product 6 => H+ + sulfate + heparan sulfate, degradation product 7 | lysosome | - | Sgsh | -
HSAT2ly: heparan-glucosaminide N-acetyltransferase, lysosomal | acetyl-coa [cytosol] + heparan sulfate, degradation product 7 [lysosome] => CoA [cytosol] + H+ [lysosome] + heparan sulfate, degradation product 8 [lysosome] | several | - | Hgsnat | -
GLCNACASE2ly: alpha-N-acetylglucosaminidase, lysosomal | h2o + heparan sulfate, degradation product 8 => n-acetyl-d-glucosamine + heparan sulfate, degradation product 9 | lysosome | - | Naglu | -
GLCAASE1ly: beta-glucuronidase, lysosomal | h2o + heparan sulfate, degradation product 9 => d-glucuronate + heparan sulfate, degradation product 10 | lysosome | - | Hpse or Gusb | -
S3TASE1ly: N-acetylglucosamine-3-sulfatase, lysosomal | h2o + heparan sulfate, degradation product 10 <=> H+ + sulfate + heparan sulfate, degradation product 11 | lysosome | - | - | -
S6TASE3ly: N-acetylglucosamine-6-sulfatase, lysosomal | h2o + heparan sulfate, degradation product 11 <=> H+ + sulfate + heparan sulfate, degradation product 12 | lysosome | - | Gns | -
HS3ly: heparan-N-sulfatase, lysosomal | h2o + heparan sulfate, degradation product 12 => H+ + sulfate + heparan sulfate, degradation product 13 | lysosome | - | Sgsh | -
HSAT3ly: heparan-glucosaminide N-acetyltransferase, lysosomal | acetyl-coa [cytosol] + heparan sulfate, degradation product 13 [lysosome] => CoA [cytosol] + H+ [lysosome] + heparan sulfate, degradation product 14 [lysosome] | several | - | Hgsnat | -
GLCNACASE3ly: alpha-N-acetylglucosaminidase, lysosomal | h2o + heparan sulfate, degradation product 14 => n-acetyl-d-glucosamine + heparan sulfate, degradation product 15 | lysosome | - | Naglu | -
S2TASE1ly: iduronate-2-sulfatase, lysosomal | h2o + heparan sulfate, degradation product 15 => H+ + sulfate + heparan sulfate, degradation product 16 | lysosome | - | Ids | -
IDOAASE2ly: alpha-L-iduronidase, lysosomal | h2o + heparan sulfate, degradation product 16 => l-iduronate + heparan sulfate, degradation product 17 | lysosome | - | Idua | -
S3TASE2ly: N-acetylglucosamine-3-sulfatase, lysosomal | h2o + heparan sulfate, degradation product 17 <=> H+ + sulfate + heparan sulfate, degradation product 18 | lysosome | - | - | -
HS4ly: heparan-N-sulfatase, lysosomal | h2o + heparan sulfate, degradation product 18 => H+ + sulfate + heparan sulfate, degradation product 19 | lysosome | - | Sgsh | -
HSAT4ly: heparan-glucosaminide N-acetyltransferase, lysosomal | acetyl-coa [cytosol] + heparan sulfate, degradation product 19 [lysosome] => CoA [cytosol] + H+ [lysosome] + heparan sulfate, degradation product 20 [lysosome] | several | - | Hgsnat | -
GLCNACASE4ly: alpha-N-acetylglucosaminidase, lysosomal | h2o + heparan sulfate, degradation product 20 => n-acetyl-d-glucosamine + heparan sulfate, degradation product 21 | lysosome | - | Naglu | -
S2TASE2ly: iduronate-2-sulfatase, lysosomal | h2o + heparan sulfate, degradation product 21 => H+ + sulfate + heparan sulfate, degradation product 22 | lysosome | - | Ids | -
IDOAASE3ly: alpha-L-iduronidase, lysosomal | h2o + heparan sulfate, degradation product 22 => l-iduronate + heparan sulfate, degradation product 23 | lysosome | - | Idua | -
S3TASE3ly: N-acetylglucosamine-3-sulfatase, lysosomal | h2o + heparan sulfate, degradation product 23 <=> H+ + sulfate + heparan sulfate, degradation product 24 | lysosome | - | - | -
GLCNACASE5ly: alpha-N-acetylglucosaminidase, lysosomal | h2o + heparan sulfate, degradation product 24 => n-acetyl-d-glucosamine + heparan sulfate, degradation product 25 | lysosome | - | Naglu | -
LINKDEG1ly: degradation of proteoglycan linkage region, lysosomal | 3 h2o + heparan sulfate, degradation product 25 => 2 d-galactose + d-glucuronate + aldehydo-d-xylose | lysosome | - | - | -

Genes: Hpse, Gusb, Naglu, Sgsh, Hgsnat, Idua, Ids, Gns